AGORA2 Streptococcus agalactiae CJB111: Flavonoid, isoflavonoid, and polyphenol metabolism
Organism: Streptococcus agalactiae CJB111
16 reactions and 12 genes.

reaction | equation | compartment | EC | gene rule | PMID
AMZMT: S-Adenosyl-L-methionine:zymosterol C-methyltransferase | S-Adenosyl-L-methionine + zymosterol <-> S-Adenosyl-L-homocysteine + Fecosterol + H+ | cytosol | - | SAM_RS09735 or WP_000158597.1 | -
CARTNLMT: S-Adenosyl-L-methionine: Cycloartenol Methyltransferase | S-Adenosyl-L-methionine + Cycloartenol <-> 24-Methylenecycloartanol + S-Adenosyl-L-homocysteine + H+ | cytosol | - | WP_000158597.1 or SAM_RS09735 | -
SMTHFMT: S-Adenosyl-L-methionine:5,7,4-trihydroxyflavone 4-O-methyltransferase | S-Adenosyl-L-methionine + Apigenin <-> Acacetin + S-Adenosyl-L-homocysteine + H+ | cytosol | - | WP_000244915.1 or SAM_RS07930 | -
HCCOAHCLT: hydroxycinnamoyl-CoA:anthocyanidin 3,5-diglucoside 5-O-glucoside-6-O-hydroxycinnamoyltransferase | Caffeoyl-CoA + Pelargonidin 3,5-di-beta-D-glucoside <-> CoA + H+ + Pelargonidin 3-glucoside 5-caffeoylglucoside | cytosol | - | SAM_RS08815 | -
HCCOAHCMLT: hydroxycinnamoyl-CoA:anthocyanidin 3,5-diglucoside 5-O-glucoside-6-O-hydroxycinnamoyltransferase | Caffeoyl-CoA + Delphinidin 3,5-diglucoside <-> CoA + Delphinidin 3-glucoside 5-caffoyl-glucoside + H+ | cytosol | - | SAM_RS08815 | -
HCCOAHCT: hydroxycinnamoyl-CoA:anthocyanidin 3,5-diglucoside 5-O-glucoside-6-O-hydroxycinnamoyltransferase | 4-coumaroyl-CoA(4-) + Pelargonidin 3,5-di-beta-D-glucoside <-> Pelargonidin 3-O-beta-D-glucoside 5-O-(6-coumaroyl-beta-D-glucoside) + CoA | cytosol | - | SAM_RS08815 | -
HCLCOAHCT: hydroxycinnamoyl-CoA:anthocyanidin 3,5-diglucoside 5-O-glucoside-6-O-hydroxycinnamoyltransferase | 4-coumaroyl-CoA(4-) + Delphinidin 3,5-diglucoside <-> Delphinidin 3-O-beta-D-glucoside 5-O-(6-coumaroyl-beta-D-glucoside) + CoA | cytosol | - | SAM_RS08815 | -
HCMLCOAHCLT: hydroxycinnamoyl-CoA:anthocyanidin 3,5-diglucoside 5-O-glucoside-6-O-hydroxycinnamoyltransferase | Caffeoyl-CoA + Cyanin <-> Cyanidin 3-glucoside 5-caffeoylglucoside + CoA + H+ | cytosol | - | SAM_RS08815 | -
HCMLCOAHCT: hydroxycinnamoyl-CoA:anthocyanidin 3,5-diglucoside 5-O-glucoside-6-O-hydroxycinnamoyltransferase | 4-coumaroyl-CoA(4-) + Cyanin <-> Cyanidin 3-O-beta-D-glucoside 5-O-(6-coumaroyl-beta-D-glucoside) + CoA | cytosol | - | SAM_RS08815 | -
MNDLTOR: (R)-mandelate:NAD+ 2-oxidoreductase | NAD+ + (R)-Mandelate <-> Benzoylformate + H+ + NADH | cytosol | - | SAM_RS12685 or WP_000542448.1 | -
RCTRNLOR: (R)-(+)-Citronellal:NAD+ Oxidoreductase | H2O + NAD+ + (R)-(+)-Citronellal <-> Citronellate + 2 H+ + NADH | cytosol | - | WP_000542448.1 or SAM_RS12685 | -
SCTRNLOR: (S)-(-)-Citronellal:NAD+ Oxidoreductase | H2O + NAD+ + (S)-3,7-Dimethyloct-6-enal <-> Citronellate + 2 H+ + NADH | cytosol | - | SAM_RS12685 or WP_000542448.1 | -
TMCOR: thiomorpholine-3-carboxylate:NADP+ 5,6-oxidoreductase | NADP+ + Thiomorpholine 3-carboxylate <-> 3,4-Dehydrothiomorpholine-3-carboxylate + H+ + NADPH | cytosol | - | QOR44_RS05405 or WP_000673645.1 | -
TMRPNCOR: thiomorpholine-3-carboxylate:NAD+ 5,6-oxidoreductase | NAD+ + Thiomorpholine 3-carboxylate <-> 3,4-Dehydrothiomorpholine-3-carboxylate + H+ + NADH | cytosol | - | WP_000673645.1 or QOR44_RS05405 | -
VXNTHNNI: violaxanthin-neoxanthin isomerase (epoxide-opening) | Violaxanthin <-> Neoxanthin | cytosol | - | SAM_RS04330 or WP_000049272.1 or WP_000675284.1 | -
VXTHNNXI: violaxanthin-neoxanthin isomerase (epoxide-opening) | 9-cis-Neoxanthin <-> 9-cis-Violaxanthin | cytosol | - | WP_000049272.1 or WP_000675284.1 or SAM_RS04330 | -

Genes: SAM_RS09735, WP_000158597.1, SAM_RS08815, SAM_RS12685, WP_000542448.1, WP_000244915.1, SAM_RS07930, QOR44_RS05405, WP_000673645.1, SAM_RS04330, WP_000049272.1, WP_000675284.1